One subsystem of blankName (saracardoso/Metabolic_Models), a genome-scale metabolic model of Homo sapiens: 4034 reactions and 586 genes (part 19 of 22).

- 24-hydroxycholesterol [cytosol] → 24-hydroxycholesterol [extracellular]. Transport of (24S)-24-Hydroxycholesterol, Extracellular Space, within Lipoproteins, no gene assigned. PMID 10998465.
- 25-hydroxycholesterol [endoplasmic reticulum] → 25-hydroxycholesterol [cytosol]. Transport of 25-Hydroxycholesterol, Endoplasmatic Reticulum, within Lipoproteins, no gene assigned. PMID 10998465.
- 25-hydroxycholesterol [cytosol] → 25-hydroxycholesterol [extracellular]. Transport of 25-Hydroxycholesterol, Extracellular Space, within Lipoproteins, no gene assigned. PMID 10998465.
- desmosterol [endoplasmic reticulum] → desmosterol [cytosol]. Transport of Desmosterol, Endoplasmatic Reticulum, within Lipoproteins, no gene assigned. PMID 10998465. Closed in the default model.
- desmosterol [cytosol] → desmosterol [extracellular]. Transport of Desmosterol, Extracellular Space, within Lipoproteins, no gene assigned. PMID 10998465.
- 3-iodo-L-tyrosine [cytosol] + Na+ [extracellular] ⇌ Na+ [cytosol] + 3-iodo-L-tyrosine [extracellular]. Transport of 3-Iodo-L-Tyrosine, no gene assigned.
- 3,5-diiodo-L-tyrosine [cytosol] + Na+ [extracellular] ⇌ Na+ [cytosol] + 3,5-diiodo-L-tyrosine [extracellular]. Transport of 3, 5-Diiodo-L-Tyrosine, no gene assigned.
- 13-cis-retinoate [cytosol] ⇌ 13-cis-retinoate [extracellular]. Transport of 13-Cis-Retinoate, no gene assigned.
- 9-cis-retinoate [cytosol] ⇌ 9-cis-retinoate [extracellular]. Transport of 9-Cis-Retinoate, no gene assigned.
- 2,5-dihydroxybenzoate [cytosol] ⇌ 2,5-dihydroxybenzoate [extracellular]. 2, 5-Dihydroxybenzoate Diffusion, Cytosol, no gene assigned.
- formyl-N-acetyl-5-methoxykynurenamine [cytosol] ⇌ formyl-N-acetyl-5-methoxykynurenamine [extracellular]. Formyl-N-Acetyl-5-Methoxykynurenamine Diffusion, Cytosol, no gene assigned.
- peroxynitrite [cytosol] ⇌ peroxynitrite [extracellular]. Peroxynitrite Diffusion, Cytosol, no gene assigned. PMID 19267456.
- homocysteine-thiolactone [cytosol] ⇌ homocysteine-thiolactone [extracellular]. Transport of HomocysteineThiolactone, no gene assigned. PMID 22406444.
- ATP [cytosol] + gamma-glutamyl-cysteine [cytosol] + H2O [cytosol] → ADP [cytosol] + H+ [cytosol] + Pi [cytosol] + gamma-glutamyl-cysteine [extracellular]. Transport (ATP-Dependent) into Extracellular Space, no gene assigned. PMID 12897433.
- melatonin [cytosol] → melatonin [extracellular]. Melatonin Diffusion, Cytosol, no gene assigned. PMID 15649735.
- 6-hydroxymelatonin [cytosol] → 6-hydroxymelatonin [extracellular]. 6-Hydroxymelatonin Diffusion, Cytosol, no gene assigned.
- picolinic acid [cytosol] ⇌ picolinic acid [extracellular]. Assumed Passive Diffusion into Extracellular Space, no gene assigned.
- uroporphyrin I [cytosol] ⇌ uroporphyrin I [extracellular]. Assumed Passive Diffusion into Extracellular Space, no gene assigned.
- porphobilinogen [cytosol] ⇌ porphobilinogen [extracellular]. Assumed Passive Diffusion into Extracellular Space, no gene assigned.
- propane-1,2-diol [cytosol] ⇌ propane-1,2-diol [extracellular]. Assumed Passive Diffusion into Extracellular Space, no gene assigned.
- S-adenosylmethioninamine [cytosol] ⇌ S-adenosylmethioninamine [extracellular]. Assumed Passive Diffusion into Extracellular Space, no gene assigned. PMID 12031851.
- L-xylulose [cytosol] ⇌ L-xylulose [extracellular]. Assumed Passive Diffusion into Extracellular Space, no gene assigned.
- D-xylulose [cytosol] ⇌ D-xylulose [extracellular]. Assumed Passive Diffusion into Extracellular Space, no gene assigned.
- D-gluconic acid [cytosol] ⇌ D-gluconic acid [extracellular]. Assumed Passive Diffusion into Extracellular Space, no gene assigned.
- malonic-dialdehyde [cytosol] ⇌ malonic-dialdehyde [extracellular]. Assumed Passive Diffusion into Extracellular Space, no gene assigned. PMID 7132582.
- imidazole-4-acetate [extracellular] ⇌ imidazole-4-acetate [cytosol]. Assumed Passive Diffusion into Extracellular Space, no gene assigned.
- sphinganine [extracellular] ⇌ sphinganine [cytosol]. Passive Diffusion into Extracellular Space, no gene assigned. PMID 16009329, 25133174.
- sphinganine [cytosol] ⇌ sphinganine [endoplasmic reticulum]. MAR08737, no gene assigned. MetaNetX MNXR104483.
- 2-arachidonoylglycerol [cytosol] ⇌ 2-arachidonoylglycerol [extracellular]. Assumed Passive Diffusion into Extracellular Space, no gene assigned. PMID 16808043, 25817877.
- 12,13-hydroxyoctadec-9(z)-enoate [cytosol] + ATP [cytosol] + H2O [cytosol] → ADP [cytosol] + H+ [cytosol] + Pi [cytosol] + 12,13-hydroxyoctadec-9(z)-enoate [extracellular]. Transport (ATP-Dependent) into Extracellular Space, no gene assigned. PMID 9831619, 5555776, 23104810.
- 9,10-hydroxyoctadec-12(Z)-enoate [cytosol] + ATP [cytosol] + H2O [cytosol] → ADP [cytosol] + H+ [cytosol] + Pi [cytosol] + 9,10-hydroxyoctadec-12(Z)-enoate [extracellular]. Transport (ATP-Dependent) into Extracellular Space, no gene assigned. PMID 9831619, 5555776, 23104810.
- fructose-1,6-bisphosphate [cytosol] ⇌ fructose-1,6-bisphosphate [extracellular]. Transport to Extracellular Space, no gene assigned.
- cocaine [extracellular] ⇌ cocaine [cytosol]. Transport of Cocaine, no gene assigned.
- cocaine [cytosol] ⇌ cocaine [endoplasmic reticulum]. Transport of Cocaine, Endoplasmic Reticulum, no gene assigned.
- 5-amino-2-oxopentanoic acid [peroxisome] ⇌ 5-amino-2-oxopentanoic acid [cytosol]. Transport of 5-Amino-2-Oxopentanoic Acid, Peroxisome, no gene assigned.
- 5-amino-2-oxopentanoic acid [cytosol] ⇌ 5-amino-2-oxopentanoic acid [extracellular]. Transport of 5-Amino-2-Oxopentanoic Acid, Extracellular, no gene assigned.
- lanosterol [endoplasmic reticulum] → lanosterol [cytosol]. Transport of Lanosterol, Endoplasmic Reticulum, no gene assigned. Closed in the default model.
- lanosterol [cytosol] → lanosterol [extracellular]. Transport of Lanosterol, no gene assigned. PMID 10998465. MetaNetX MNXR101014.
- Dopamine 4-O-Sulphate [cytosol] → Dopamine 4-O-Sulphate [extracellular]. Dopamine 4-0-Sulfate Transport (Diffusion), no gene assigned. PMID 23826355.
- ATP [cytosol] + H2O [cytosol] + Dopamine-4-O-Glucuronide [cytosol] → ADP [cytosol] + H+ [cytosol] + Pi [cytosol] + Dopamine-4-O-Glucuronide [extracellular]. Dopamine 4-O-Glucuronide Transport (EC 3.6.3.44), encoded by ABCC1.
- ATP [cytosol] + H2O [cytosol] + Dopamine-3-O-Glucuronide [cytosol] → ADP [cytosol] + H+ [cytosol] + Pi [cytosol] + Dopamine-3-O-Glucuronide [extracellular]. Dopamine 3-O-Glucuronide Transport (EC 3.6.3.44), encoded by ABCC1. PMID 8640791.
- 5-S-glutathionyl-L-dopa [cytosol] + ATP [cytosol] + H2O [cytosol] → ADP [cytosol] + H+ [cytosol] + Pi [cytosol] + 5-S-glutathionyl-L-dopa [extracellular]. Transport of 5-S-Glutathionyl-L-Dopa (EC 3.6.3.44), encoded by RALBP1 or ABCC1. PMID 9164836.
- 5-S-cysteinyldopa [cytosol] → 5-S-cysteinyldopa [extracellular]. Transport of 5-S-Cysteinyldopa, no gene assigned. Closed in the default model.
- ATP [cytosol] + H2O [cytosol] + 4-S-Glutathionyl-5,6-Dihydroxyindoline [cytosol] → ADP [cytosol] + H+ [cytosol] + Pi [cytosol] + 4-S-Glutathionyl-5,6-Dihydroxyindoline [extracellular]. Transport of 4-S-Glutathionyl-5, 6-Dihydroxyindoline, no gene assigned. Closed in the default model.
- 5-S-Cysteinyldopamine [cytosol] → 5-S-Cysteinyldopamine [extracellular]. Transport of 5-S-Cysteinyldopamine, no gene assigned. Closed in the default model.
- 5-S-glutathionyl-dopamine [cytosol] + ATP [cytosol] + H2O [cytosol] → ADP [cytosol] + H+ [cytosol] + Pi [cytosol] + 5-S-glutathionyl-dopamine [extracellular]. Transport of 5-S-Glutathionyl-Dopamine (EC 3.6.3.44), encoded by RALBP1 or ABCC1.
- 6,7-dihydroxy-1,2,3,4-tetrahydroisoquinoline [cytosol] → 6,7-dihydroxy-1,2,3,4-tetrahydroisoquinoline [extracellular]. Transport of 6, 7-Dihydroxy-1, 2, 3, 4-Tetrahydroisoquinoline, no gene assigned. PMID 8420138. Closed in the default model.
- 1,2-dehydrosalsolinol [cytosol] → 1,2-dehydrosalsolinol [extracellular]. Transport of 6, 7-Dihydroxy-1, 2, 3, 4-Tetrahydroisoquinoline, no gene assigned. PMID 8420138. Closed in the default model.
- GA1 [extracellular] → GA1 [lysosome]. Ganglioside Ga1 (Asialo Gm1) Endocytosis, no gene assigned.
- Galactosyl Glucosyl Ceramide [extracellular] → Galactosyl Glucosyl Ceramide [Golgi apparatus]. Lactosylceramide Endocytosis, no gene assigned. Closed in the default model.
- Galactosyl Glucosyl Ceramide [extracellular] → Galactosyl Glucosyl Ceramide [lysosome]. Lactosylceramide Endocytosis, no gene assigned. Closed in the default model.
- GD3 [extracellular] → GD3 [Golgi apparatus]. Ganglioside Gd3 Endocytosis, no gene assigned.
- GD3 [extracellular] → GD3 [lysosome]. Ganglioside Gd3 Endocytosis, no gene assigned. Closed in the default model.
- GD3 [lysosome] → GD3 [cytosol]. Transport of Gd3, Lysosomal, no gene assigned.
- Ganglioside Gm1 [extracellular] → Ganglioside Gm1 [lysosome]. Ganglioside Gm1 Endocytosis, no gene assigned. Closed in the default model.
- GM2 [extracellular] → GM2 [Golgi apparatus]. Ganglioside Gm2 Endocytosis, no gene assigned.
- GM2 [extracellular] → GM2 [lysosome]. Ganglioside Gm2 Endocytosis, no gene assigned.
- 19-hydroxytestosterone [cytosol] ⇌ 19-hydroxytestosterone [endoplasmic reticulum]. Omega Hydroxy Testosterone Transport, no gene assigned.
- UDP-galactose [cytosol] → UDP-galactose [nucleus]. UDPgalactose Transport (Nuclear), no gene assigned. Closed in the default model.
- UDP-galactose [cytosol] → UDP-galactose [endoplasmic reticulum]. UDPgalactose Transport, Endoplasmatic Reticulum, no gene assigned. Closed in the default model.
- (9Z,12Z,15Z,18Z)-tetracosatetraenoyl-CoA [cytosol] ⇌ (9Z,12Z,15Z,18Z)-tetracosatetraenoyl-CoA [mitochondria]. Fatty Acid Intracellular Transport, Mitochondrial, no gene assigned.
- (6Z,9Z,12Z,15Z,18Z)-tetracosapentaenoyl-CoA [cytosol] ⇌ (6Z,9Z,12Z,15Z,18Z)-tetracosapentaenoyl-CoA [mitochondria]. Fatty Acid Intracellular Transport, Mitochondrial, no gene assigned.
- (9Z,12Z,15Z,18Z,21Z)-tetracosapentaenoyl-CoA [cytosol] ⇌ (9Z,12Z,15Z,18Z,21Z)-tetracosapentaenoyl-CoA [mitochondria]. Fatty Acid Intracellular Transport, Mitochondrial, no gene assigned.
- 3,4-Dihydroxyphenylethanol [extracellular] ⇌ 3,4-Dihydroxyphenylethanol [cytosol]. Transport of 3, 4-Dihydroxyphenylethanol via Passive Diffusion, no gene assigned.
- D-galactosyl-N-acylsphingosine [cytosol] → D-galactosyl-N-acylsphingosine [endoplasmic reticulum]. Galactocerebroside Intracellular Transport, no gene assigned. Closed in the default model.
- D-galactosyl-N-acylsphingosine [cytosol] → D-galactosyl-N-acylsphingosine [nucleus]. Galactocerebroside Intracellular Transport, no gene assigned. Closed in the default model.
- ceramide pool [cytosol] → ceramide pool [nucleus]. Ceramide Transport Protei, no gene assigned. Closed in the default model.
- GD1a [Golgi apparatus] → GD1a [cytosol]. Transport of Gd1A, no gene assigned. Closed in the default model.
- ADP [Golgi apparatus] + ATP [cytosol] → ADP [cytosol] + ATP [Golgi apparatus]. ADP/ATP Transporter, Golgi, no gene assigned.
- GD1b [cytosol] ⇌ GD1b [lysosome]. Transport of Gd1B, no gene assigned.
- PAP [lysosome] → PAP [cytosol]. Adenosine 3', 5'-Bisphosphate Lysosome Transport, no gene assigned.
- ATP [cytosol] + H2O [cytosol] + Cholic acid-24glucuronide, CA-24G [cytosol] → ADP [cytosol] + H+ [cytosol] + Pi [cytosol] + Cholic acid-24glucuronide, CA-24G [extracellular]. Glucuronidated bile acid excretion (CA-24G), encoded by ABCC2 or ABCC3 or ABCG2. PMID 10529008, 25210150. Closed in the default model.
- Cholic acid-24glucuronide, CA-24G [cytosol] → Cholic acid-24glucuronide, CA-24G [endoplasmic reticulum]. Glucuronidated Compound Transport (CA-24G), no gene assigned. Closed in the default model.
- ATP [cytosol] + H2O [cytosol] + Chenodeoxycholic acid-24glucuronide, CDCA-24G [cytosol] → ADP [cytosol] + H+ [cytosol] + Pi [cytosol] + Chenodeoxycholic acid-24glucuronide, CDCA-24G [extracellular]. Glucuronidated bile acid excretion (CDCA-24G), encoded by ABCC2 or ABCB11 or ABCC3 or ABCG2. PMID 10529008, 25210150. Closed in the default model.
- Chenodeoxycholic acid-24glucuronide, CDCA-24G [cytosol] → Chenodeoxycholic acid-24glucuronide, CDCA-24G [endoplasmic reticulum]. Glucuronidated Compound Transport (CDCA-24G), no gene assigned. Closed in the default model.
- ATP [cytosol] + H2O [cytosol] + Chenodeoxycholic acid-3glucuronide, CDCA-3G [cytosol] → ADP [cytosol] + H+ [cytosol] + Pi [cytosol] + Chenodeoxycholic acid-3glucuronide, CDCA-3G [extracellular]. Glucuronidated bile acid excretion (CDCA-3G), encoded by ABCC2 or ABCB11 or ABCC3 or ABCG2. PMID 10529008, 25210150. Closed in the default model.
- Chenodeoxycholic acid-3glucuronide, CDCA-3G [cytosol] → Chenodeoxycholic acid-3glucuronide, CDCA-3G [endoplasmic reticulum]. Glucuronidated Compound Transport (CDCA-3G), no gene assigned. Closed in the default model.
- ATP [cytosol] + H2O [cytosol] + Deoxycholic acid-24glucuronide, CDA-24G [cytosol] → ADP [cytosol] + H+ [cytosol] + Pi [cytosol] + Deoxycholic acid-24glucuronide, CDA-24G [extracellular]. Glucuronidated bile acid excretion (DCA-24g), encoded by ABCC2 or ABCB11 or ABCC3 or ABCG2. PMID 10529008, 25210150. Closed in the default model.
- Deoxycholic acid-24glucuronide, CDA-24G [cytosol] → Deoxycholic acid-24glucuronide, CDA-24G [endoplasmic reticulum]. Glucuronidated Compound Transport (DCA-24g), no gene assigned. Closed in the default model.
- ATP [cytosol] + H2O [cytosol] + Deoxycholic acid-3glucuronide, CDA-3G [cytosol] → ADP [cytosol] + H+ [cytosol] + Pi [cytosol] + Deoxycholic acid-3glucuronide, CDA-3G [extracellular]. Glucuronidated bile acid excretion (DCA-3G), encoded by ABCC2 or ABCB11 or ABCC3 or ABCG2. PMID 10529008, 25210150. Closed in the default model.
- Deoxycholic acid-3glucuronide, CDA-3G [cytosol] → Deoxycholic acid-3glucuronide, CDA-3G [endoplasmic reticulum]. Glucuronidated Compound Transport (DCA-3G), no gene assigned. Closed in the default model.
- ATP [cytosol] + H2O [cytosol] + Hyocholic acid-24glucuronide, HCA-24G [cytosol] → ADP [cytosol] + H+ [cytosol] + Pi [cytosol] + Hyocholic acid-24glucuronide, HCA-24G [extracellular]. Glucuronidated bile acid excretion (HCA-24G), encoded by ABCC2 or ABCB11 or ABCC3 or ABCG2. PMID 10529008, 25210150. Closed in the default model.
- Hyocholic acid-24glucuronide, HCA-24G [cytosol] → Hyocholic acid-24glucuronide, HCA-24G [endoplasmic reticulum]. Glucuronidated Compound Transport (HCA-24G), no gene assigned. Closed in the default model.
- ATP [cytosol] + H2O [cytosol] + Hyocholic acid-6glucuronide, HCA-6G [cytosol] → ADP [cytosol] + H+ [cytosol] + Pi [cytosol] + Hyocholic acid-6glucuronide, HCA-6G [extracellular]. Glucuronidated bile acid excretion (HCA-6G), encoded by ABCC2 or ABCB11 or ABCC3 or ABCG2. PMID 10529008, 25210150. Closed in the default model.
- Hyocholic acid-6glucuronide, HCA-6G [cytosol] → Hyocholic acid-6glucuronide, HCA-6G [endoplasmic reticulum]. Glucuronidated Compound Transport (HCA-6G), no gene assigned. Closed in the default model.
- ATP [cytosol] + H2O [cytosol] + Hyodeoxycholic acid-24glucuronide, HDCA-24G [cytosol] → ADP [cytosol] + H+ [cytosol] + Pi [cytosol] + Hyodeoxycholic acid-24glucuronide, HDCA-24G [extracellular]. Glucuronidated bile acid excretion (HDCA-24G), encoded by ABCC2 or ABCB11 or ABCC3 or ABCG2. PMID 10529008, 25210150. Closed in the default model.
- Hyodeoxycholic acid-24glucuronide, HDCA-24G [cytosol] → Hyodeoxycholic acid-24glucuronide, HDCA-24G [endoplasmic reticulum]. Glucuronidated Compound Transport (HDCA-24G), no gene assigned. Closed in the default model.
- ATP [cytosol] + H2O [cytosol] + Hyodeoxycholic acid-6glucuronide, HDCA-6G [cytosol] → ADP [cytosol] + H+ [cytosol] + Pi [cytosol] + Hyodeoxycholic acid-6glucuronide, HDCA-6G [extracellular]. Glucuronidated bile acid excretion (HDCA-6G), encoded by ABCC2 or ABCB11 or ABCC3 or ABCG2. PMID 10529008, 25210150. Closed in the default model.
- Hyodeoxycholic acid-6glucuronide, HDCA-6G [cytosol] → Hyodeoxycholic acid-6glucuronide, HDCA-6G [endoplasmic reticulum]. Glucuronidated Compound Transport (HDCA-6G), no gene assigned. Closed in the default model.
- ATP [cytosol] + H2O [cytosol] + Lithocholic acid-24glucuronide, CDCA-24G [cytosol] → ADP [cytosol] + H+ [cytosol] + Pi [cytosol] + Lithocholic acid-24glucuronide, CDCA-24G [extracellular]. Glucuronidated bile acid excretion (LCA-24G), encoded by ABCC2 or ABCB11 or ABCC3 or ABCG2. PMID 10529008, 25210150. Closed in the default model.
- Lithocholic acid-24glucuronide, CDCA-24G [cytosol] → Lithocholic acid-24glucuronide, CDCA-24G [endoplasmic reticulum]. Glucuronidated Compound Transport (LCA-24G), no gene assigned. Closed in the default model.
- ATP [cytosol] + H2O [cytosol] + Lithocholic acid-3glucuronide, CDCA-3G [cytosol] → ADP [cytosol] + H+ [cytosol] + Pi [cytosol] + Lithocholic acid-3glucuronide, CDCA-3G [extracellular]. Glucuronidated bile acid excretion (LCA-3G), encoded by ABCC2 or ABCB11 or ABCC3 or ABCG2. PMID 10529008, 25210150. Closed in the default model.
- Lithocholic acid-3glucuronide, CDCA-3G [cytosol] → Lithocholic acid-3glucuronide, CDCA-3G [endoplasmic reticulum]. Glucuronidated Compound Transport (LCA-3G), no gene assigned. Closed in the default model.
- hyodeoxycholate [cytosol] → hyodeoxycholate [endoplasmic reticulum]. Bile salt transport (hyodeoxycholic acid), no gene assigned. PMID 15975683. Closed in the default model.
- 1-alpha,25-dihydroxyvitamin D2 [mitochondria] → 1-alpha,25-dihydroxyvitamin D2 [cytosol]. 1A25HVITD2tm, no gene assigned. Closed in the default model.
- 1-alpha,25-dihydroxyvitamin D2 [cytosol] → 1-alpha,25-dihydroxyvitamin D2 [extracellular]. 1A25HVITD2t, no gene assigned. Closed in the default model.
- H+ [inner mitochondria] → H+ [mitochondria]. Htmi, encoded by SLC25A14 or UCP1 or SLC25A27 or UCP3 or UCP2. MetaNetX MNXR100765. Closed in the default model.
- biomass [cytosol] → biomass [extracellular]. MAR10023, no gene assigned.
- acyl-CoA pool [cytosol] ⇌ acyl-CoA pool [peroxisome]. acyl-CoA pool transport (Cytosol to Peroxisome), no gene assigned.
- TAG-chylomicron pool [cytosol] → TAG-chylomicron pool [extracellular]. TAG-chylomicron pool transport (Cytosol to Extracellular), no gene assigned.
- TAG-chylomicron pool [cytosol] ⇌ TAG-chylomicron pool [lysosome]. TAG-chylomicron pool transport (Cytosol to Lysosome), no gene assigned.
- 1,2-diacylglycerol-LD-PC pool [cytosol] ⇌ 1,2-diacylglycerol-LD-PC pool [Golgi apparatus]. 1,2-diacylglycerol-LD-PC pool transport(Cytosol to Golgi apparatus), no gene assigned.
- 1,2-diacylglycerol-LD-PC pool [cytosol] → 1,2-diacylglycerol-LD-PC pool [nucleus]. 1,2-diacylglycerol-LD-PC pool transport(Cytosol to Nucleus), no gene assigned. Closed in the default model.
- 1,2-diacylglycerol-LD-PC pool [cytosol] → 1,2-diacylglycerol-LD-PC pool [extracellular]. 1,2-diacylglycerol-LD-PC pool transport(Cytosol to Extracellular), no gene assigned. Closed in the default model.
- 1,2-diacylglycerol-LD-PI pool [cytosol] ⇌ 1,2-diacylglycerol-LD-PI pool [nucleus]. 1,2-diacylglycerol-LD-PI pool transport(Cytosol to Extracellular), no gene assigned.
- CDP-diacylglycerol-CL pool [cytosol] ⇌ CDP-diacylglycerol-CL pool [mitochondria]. CDP-diacylglycerol-CL pool transport(Cytosol to Mitochondria), no gene assigned.
- fatty acid-chylomicron pool [cytosol] → fatty acid-chylomicron pool [extracellular]. fatty acid-chylomicron pool transport(Cytosol to Extracellular), no gene assigned. Closed in the default model.
- fatty acid-VLDL pool [cytosol] → fatty acid-VLDL pool [extracellular]. fatty acid-VLDL pool transport(Cytosol to Extracellular), no gene assigned. Closed in the default model.
- phosphatidate-LD-PI pool [cytosol] ⇌ phosphatidate-LD-PI pool [mitochondria]. phosphatidate-LD-PI pool transport(Cytosol to Mitochondria), no gene assigned.
- phosphatidate-LD-PI pool [cytosol] ⇌ phosphatidate-LD-PI pool [endoplasmic reticulum]. phosphatidate-LD-PI pool transport(Cytosol to Endoplasmic reticulum), no gene assigned.
- [protein] [cytosol] ⇌ [protein] [endoplasmic reticulum]. protein transport (Cytosol to Endoplasmic reticulum), no gene assigned.
- N-formyl-L-glutamate [cytosol] → N-formyl-L-glutamate [extracellular]. N-formyl-L-glutamate transport (Cytosol to Extracellular), no gene assigned. Closed in the default model.
- ATP [cytosol] + H2O [cytosol] + taurodehydrocholic acid [cytosol] → ADP [cytosol] + H+ [cytosol] + Pi [cytosol] + taurodehydrocholic acid [extracellular]. MAR10100, encoded by ABCB11 or ABCC3. PMID 17404808, 19498215. Closed in the default model.
- ATP [cytosol] + H2O [cytosol] + taurohyocholic acid [cytosol] → ADP [cytosol] + H+ [cytosol] + Pi [cytosol] + taurohyocholic acid [extracellular]. MAR10101, encoded by ABCB11 or ABCC3. PMID 17404808, 19498215. Closed in the default model.
- ATP [cytosol] + H2O [cytosol] + glycohyocholic acid [cytosol] → ADP [cytosol] + H+ [cytosol] + Pi [cytosol] + glycohyocholic acid [extracellular]. MAR10102, encoded by ABCB11 or ABCC3. PMID 17404808, 19498215. Closed in the default model.
- ATP [cytosol] + H2O [cytosol] + glycodehydrocholic acid [cytosol] → ADP [cytosol] + H+ [cytosol] + Pi [cytosol] + glycodehydrocholic acid [extracellular]. MAR10109, encoded by ABCB11 or ABCC3. PMID 17404808, 19498215. Closed in the default model.
- ATP [cytosol] + H2O [cytosol] + tauro-omega-muricholic acid [cytosol] → ADP [cytosol] + H+ [cytosol] + Pi [cytosol] + tauro-omega-muricholic acid [extracellular]. MAR10117, encoded by ABCB11 or ABCC3. PMID 17404808, 19498215. Closed in the default model.
- ATP [cytosol] + H2O [cytosol] + glycohyodeoxycholic acid [cytosol] → ADP [cytosol] + H+ [cytosol] + Pi [cytosol] + glycohyodeoxycholic acid [extracellular]. MAR10126, encoded by ABCB11 or ABCC3. PMID 17404808, 19498215. Closed in the default model.
- activation-ppara [nucleus] → activation-ppara [cytosol]. MAR00025, encoded by ME1 or TRIB3 or SULT2A1 or HMGCS1 or G0S2 or SLC27A1 or GLIPR1 or RGL1 or TNFRSF21 or TIAM2 or PLIN2 or NPAS2 or TXNRD1. PMID 12505311, 14999402, 19710929, 17604218, 16476485, 18288277, 16503871, 10529898, 11330046. Closed in the default model.
- activation-ppara [cytosol] → activation-ppara [nucleus]. MAR00030, encoded by PDK4 or ABCB4 or FAS or SREBF1 or SCD or PLTP or SULT2A1 or CBX1 or CPT1A or APOA5 or EHHADH or ACADM or APOA1 or SLC27A1 or HMGCS2 or FADS2 or CD36 or MTTP or PLIN2 or FADS1 or ACSL1 or UGT2B4 or CPT2 or APOA2 or ACOX1 or FABP1 or ABCA1 or PLIN1 or PEX11A or SLC27A4 or GPD1 or ANGPTL4 or FASN or LPL or CIDEA or PNPLA2 or DGAT1 or PDIA2 or CYP4A11 or ACACA. PMID 12505311, 14999402, 19710929, 17604218, 16476485, 18288277, 16503871, 10529898, 11330046. Closed in the default model.
- 7alpha,12alpha-dihydroxycholest-4-en-3-one [endoplasmic reticulum] + ATP [endoplasmic reticulum] + H2O [endoplasmic reticulum] → 7alpha,12alpha-dihydroxycholest-4-en-3-one [cytosol] + ADP [endoplasmic reticulum] + H+ [endoplasmic reticulum] + Pi [endoplasmic reticulum]. MAR01592, no gene assigned. PMID 12543708. MetaNetX MNXR105428. Closed in the default model.
- 7alpha,12alpha-dihydroxycholest-4-en-3-one [cytosol] → 7alpha,12alpha-dihydroxycholest-4-en-3-one [endoplasmic reticulum]. MAR01593, no gene assigned. PMID 12543708. MetaNetX MNXR105235. Closed in the default model.
- 7alpha,12alpha-dihydroxycholest-4-en-3-one [cytosol] + ATP [cytosol] + H2O [cytosol] → ADP [cytosol] + H+ [cytosol] + Pi [cytosol] + 7alpha,12alpha-dihydroxycholest-4-en-3-one [extracellular]. Transport of 7Alpha, 12Alpha-Dihydroxycholest-4-En-3-One, Active Transport, encoded by ABCB11 or ABCC3 or ABCC11. PMID 19498215. Closed in the default model.
- guanidine [cytosol] → guanidine [extracellular]. MAR09581, encoded by SLC22A3 or SLC22A1. Closed in the default model.
- guanidine [extracellular] + H+ [extracellular] → guanidine [cytosol] + H+ [cytosol]. MAR09582, encoded by SLC47A1 or SLC47A2. Closed in the default model.
- metformin [cytosol] → metformin [extracellular]. MAR09583, encoded by SLC22A2 or SLC22A1. Closed in the default model.
- H+ [extracellular] + metformin [extracellular] → H+ [cytosol] + metformin [cytosol]. MAR09584, encoded by SLC47A1 or SLC47A2. Closed in the default model.
- cholesterol [cytosol] ⇌ cholesterol [extracellular]. MAR00018, encoded by NPC1L1. Rhea 39750, 39747; MetaNetX MNXR96700.
- cholesterol-ester pool [extracellular] → cholesterol-ester pool [lysosome]. MAR00019, encoded by SCARB1.
- cholesterol-ester pool [lysosome] → cholesterol-ester pool [endoplasmic reticulum]. MAR03597, no gene assigned.
- cholesterol-ester pool [cytosol] ⇌ cholesterol-ester pool [endoplasmic reticulum]. MAR00020, no gene assigned.
- glycerol [cytosol] → glycerol [extracellular]. MAR00444, encoded by AQP7 or AQP3 or AQP7B. PMID 9124577. Rhea 29678, 29675; MetaNetX MNXR100343. Closed in the default model.
- glycerol [extracellular] + H2O [extracellular] ⇌ glycerol [cytosol] + H2O [cytosol]. Water And Glycerol Transport by Aqp, encoded by AQP9 or AQP10 or AQP7 or AQP3.
- glycerol [cytosol] ⇌ glycerol [mitochondria]. MAR00446, no gene assigned. PMID 9124577. Rhea 29678, 29675; MetaNetX MNXR100343.
- ATP [cytosol] + H2O [cytosol] + PE-LD pool [cytosol] → ADP [cytosol] + H+ [cytosol] + PE-LD pool [extracellular] + Pi [cytosol]. MAR00469, no gene assigned. PMID 12663868, 16622704, 17404808. Closed in the default model.
- ATP [cytosol] + H2O [cytosol] + PE-LD pool [extracellular] → ADP [cytosol] + H+ [cytosol] + PE-LD pool [cytosol] + Pi [cytosol]. Phosphatidylethanolamine Flippase (EC 3.6.3.1), encoded by ABCB4 or ATP8A1 or ATP10A. PMID 10198212, 10856717, 11353404. MetaNetX MNXR102477. Closed in the default model.
- PE-LD pool [cytosol] → PE-LD pool [mitochondria]. MAR08528, no gene assigned. MetaNetX MNXR102505. Closed in the default model.
- PE-LD pool [cytosol] → PE-LD pool [endoplasmic reticulum]. MAR00464, no gene assigned. MetaNetX MNXR102505. Closed in the default model.
- ATP [cytosol] + H2O [cytosol] + PE-LD pool [cytosol] → ADP [cytosol] + H+ [cytosol] + PE-LD pool [mitochondria] + Pi [cytosol]. Phosphatidylethanolamine Flippase (EC 3.6.3.1), encoded by ATP8A1 or ATP10A. PMID 10198212, 10856717, 11353404. MetaNetX MNXR102479. Closed in the default model.
- PE-LD pool [extracellular] ⇌ PE-LD pool [cytosol]. Phosphatidylethanolamine Transport (EC 2.3.1.12), no gene assigned. PMID 11591435, 12814641, 15599942, 1679347, 7487879, 8188243. MetaNetX MNXR102505.
- ATP [endoplasmic reticulum] + cholesterol [endoplasmic reticulum] + H2O [endoplasmic reticulum] → ADP [endoplasmic reticulum] + cholesterol [cytosol] + H+ [endoplasmic reticulum] + Pi [endoplasmic reticulum]. MAR01910, no gene assigned. PMID 15209530. Rhea 39052, 39051; MetaNetX MNXR96713. Closed in the default model.
- ATP [cytosol] + cholesterol [cytosol] + H2O [cytosol] → ADP [cytosol] + cholesterol [extracellular] + H+ [cytosol] + Pi [cytosol]. MAR01911, encoded by (ABCG5 and ABCG8) or ABCA1 or ABCG1. PMID 12663868, 16622704, 17404808. Rhea 39052, 39051; MetaNetX MNXR96713.
- cholesterol + PAPS → cholesterol-sulfate + H+ + PAP in the cytosol. MAR01919 (EC 2.8.2.2), encoded by SULT2B1 or SULT1A3. KEGG R08977; MetaNetX MNXR112464.
- cholesterol-sulfate [cytosol] ⇌ cholesterol-sulfate [endoplasmic reticulum]. MAR07949, no gene assigned.
- cholesterol-sulfate [cytosol] → cholesterol-sulfate [extracellular]. Transport of Cholesterol Sulfate, Extracellular Space, within Lipoproteins, no gene assigned. PMID 10998465.
- cholesterol [cytosol] → cholesterol [mitochondria]. MAR01915, no gene assigned. Rhea 39750, 39747. Closed in the default model.
- cholesterol [lysosome] ⇌ cholesterol [mitochondria]. MAR05046, encoded by STARD3. Rhea 39750, 39747; MetaNetX MNXR96700.
- cholesterol [cytosol] ⇌ cholesterol [lysosome]. MAR01917, encoded by HDLBP or NPC1. Rhea 39750, 39747; MetaNetX MNXR96700.
- cholesterol [lysosome] ⇌ cholesterol [endoplasmic reticulum]. MAR05045, no gene assigned. Rhea 39750, 39747.
- cholesterol [endoplasmic reticulum] → cholesterol [mitochondria]. Cholesterol Intracellular Transport, no gene assigned. PMID 12370263, 12770731. Rhea 39750, 39747; MetaNetX MNXR96700. Closed in the default model.
- ATP [endoplasmic reticulum] + cholesterol [endoplasmic reticulum] + H2O [endoplasmic reticulum] → ADP [endoplasmic reticulum] + cholesterol [extracellular] + H+ [endoplasmic reticulum] + Pi [endoplasmic reticulum]. ATP-Binding Cassette (ABC) Tcdb:3.A.1.204.5, encoded by ABCG5 and ABCG8. PMID 15209530. Rhea 39052, 39051; MetaNetX MNXR96713. Closed in the default model.
- cholesterol [cytosol] ⇌ cholesterol [Golgi apparatus]. MAR01916, encoded by HDLBP or NPC1. Rhea 39750, 39747.
- ATP [cytosol] + cholesterol [Golgi apparatus] + H2O [cytosol] → ADP [cytosol] + cholesterol [cytosol] + H+ [cytosol] + Pi [cytosol]. MAR08661, encoded by ABCA1. Rhea 39052, 39051; MetaNetX MNXR96717.
- cholesterol [cytosol] → cholesterol [endoplasmic reticulum]. MAR01530, no gene assigned. Rhea 39750, 39747. Closed in the default model.
- fructose [cytosol] ⇌ fructose [extracellular]. MAR04321, encoded by SLC2A9 or SLC2A11 or SLC2A8 or SLC2A5 or SLC2A2 or SLC2A7. PMID 12750891. MetaNetX MNXR99663.
- fructose [extracellular] + Na+ [extracellular] → fructose [cytosol] + Na+ [cytosol]. MAR08872, encoded by SLC5A9. MetaNetX MNXR99667. Closed in the default model.
- adenosine [cytosol] + inosine [extracellular] ⇌ adenosine [extracellular] + inosine [cytosol]. MAR04844 (EC 2.3.1.85), encoded by FASN. PMID 1550832, 8438778. MetaNetX MNXR105392.
- adenosine [extracellular] + Na+ [extracellular] → adenosine [cytosol] + Na+ [cytosol]. MAR04845, encoded by SLC28A2 or SLC28A1 or SLC28A3. PMID 12856181, 10772724. MetaNetX MNXR95462. Closed in the default model.
- adenosine [cytosol] → adenosine [extracellular]. MAR05032, encoded by SLC29A1 or SLC29A4 or SLC29A2. PMID 12838422, 12006583, 14747464, 16595656, 17187757, 17279066, 7479738. MetaNetX MNXR95460. Closed in the default model.
- adenosine [extracellular] + 2 Na+ [extracellular] → adenosine [cytosol] + 2 Na+ [cytosol]. MAR06355, encoded by SLC28A3. PMID 12856181. MetaNetX MNXR95463. Closed in the default model.
- adenosine [cytosol] ⇌ adenosine [mitochondria]. MAR05031, encoded by SLC29A1. PMID 12838422, 12006583, 14747464, 16595656, 17187757, 17279066, 7479738. MetaNetX MNXR95460.
- adenosine [cytosol] → adenosine [lysosome]. MAR07714, encoded by SLC29A3. MetaNetX MNXR95460. Closed in the default model.
- adenosine [extracellular] + H+ [extracellular] → adenosine [cytosol] + H+ [cytosol]. Adenosine Transport Cnt3, encoded by SLC29A4 or SLC28A3. Rhea 29990, 29987; MetaNetX MNXR95461. Closed in the default model.
- inosine [cytosol] ⇌ inosine [extracellular]. MAR05042, encoded by SLC29A1 or SLC29A2. PMID 12838422, 12006583, 14747464, 16595656, 17187757, 17279066, 7479738. MetaNetX MNXR100849.
- inosine [extracellular] + Na+ [extracellular] → inosine [cytosol] + Na+ [cytosol]. MAR06353, encoded by SLC28A2 or SLC28A3. PMID 12856181, 10772724. MetaNetX MNXR100851. Closed in the default model.
- inosine [extracellular] + 2 Na+ [extracellular] → inosine [cytosol] + 2 Na+ [cytosol]. MAR06357, encoded by SLC28A3. PMID 12856181. MetaNetX MNXR100852. Closed in the default model.
- H+ [extracellular] + inosine [extracellular] → H+ [cytosol] + inosine [cytosol]. Inosine Transport in via Proton Symport, Reversible, encoded by SLC28A3. Rhea 29214, 29211; MetaNetX MNXR100850. Closed in the default model.
- inositol [cytosol] ⇌ inositol [extracellular]. MAR04861, encoded by SLC2A13. PMID 10785372, 1313850, 1992775, 3085711, 7822436, 8240303. Rhea 60367, 60364; MetaNetX MNXR100841.
- inositol [extracellular] + Na+ [extracellular] → inositol [cytosol] + Na+ [cytosol]. MAR08911, encoded by SLC5A3. MetaNetX MNXR100840.
- inositol [cytosol] → inositol [endoplasmic reticulum]. MAR04860, no gene assigned. PMID 10785372, 1313850, 1992775, 3085711, 7822436, 8240303. MetaNetX MNXR100848. Closed in the default model.
- inositol [extracellular] + 2 Na+ [extracellular] → inositol [cytosol] + 2 Na+ [cytosol]. MAR08912, encoded by SLC5A11 or SLC5A3. MetaNetX MNXR100847.
- H+ [extracellular] + inositol [extracellular] → H+ [cytosol] + inositol [cytosol]. MAR09611, encoded by SLC2A13.
- ribose [cytosol] ⇌ ribose [extracellular]. MAR04958, no gene assigned. PMID 15234337. MetaNetX MNXR104036.
- H+ [extracellular] + ribose [extracellular] → H+ [cytosol] + ribose [cytosol]. Ribose Transport in via Proton Symporter, no gene assigned. PMID 15234337. MetaNetX MNXR104037. Closed in the default model.
- Na+ [extracellular] + thymidine [extracellular] → Na+ [cytosol] + thymidine [cytosol]. MAR04983, encoded by SLC28A1. PMID 12856181, 10772724. MetaNetX MNXR104819. Closed in the default model.
- thymidine [cytosol] ⇌ thymidine [extracellular]. MAR05034, encoded by SLC29A1 or SLC29A2. PMID 12838422, 12006583, 14747464, 16595656, 17187757, 17279066, 7479738. MetaNetX MNXR104821.
- 2 Na+ [extracellular] + thymidine [extracellular] → 2 Na+ [cytosol] + thymidine [cytosol]. MAR06356, encoded by SLC28A3. PMID 12856181. MetaNetX MNXR104820. Closed in the default model.
- thymidine [cytosol] ⇌ thymidine [mitochondria]. MAR05033, encoded by SLC29A1. PMID 12838422, 12006583, 14747464, 16595656, 17187757, 17279066, 7479738. MetaNetX MNXR104821.
- thymidine [cytosol] → thymidine [lysosome]. MAR07726, encoded by SLC29A3. MetaNetX MNXR104821. Closed in the default model.
- H+ [extracellular] + thymidine [extracellular] → H+ [cytosol] + thymidine [cytosol]. Thymidine Transport in via Proton Symport Reversible, encoded by SLC28A3. Rhea 29958, 29955; MetaNetX MNXR104818. Closed in the default model.
- nicotinate [cytosol] → nicotinate [extracellular]. MAR04989, no gene assigned. PMID 17928533. MetaNetX MNXR101808. Closed in the default model.
- H+ [extracellular] + nicotinate [extracellular] → H+ [cytosol] + nicotinate [cytosol]. Transport of Nicotinate, encoded by SLC22A13. PMID 18411268, 15728713. MetaNetX MNXR101858. Closed in the default model.
- Na+ [extracellular] + nicotinate [extracellular] ⇌ Na+ [cytosol] + nicotinate [cytosol]. Nicotinate Transport by Smct1, encoded by SLC5A8.
- creatine [cytosol] ⇌ creatine [extracellular]. MAR04992, encoded by SLC6A8. PMID 11165387, 12110547, 12145274, 15918910, 3896131, 9386672. MetaNetX MNXR96886.
- creatine [extracellular] + 2 Na+ [extracellular] → creatine [cytosol] + 2 Na+ [cytosol]. MAR08429, encoded by SLC6A8. MetaNetX MNXR96886. Closed in the default model.
- creatine [cytosol] → creatine [mitochondria]. MAR08428, no gene assigned. MetaNetX MNXR96892. Closed in the default model.
- cytidine [cytosol] ⇌ cytidine [extracellular]. MAR05003, encoded by SLC29A1 or SLC29A2. PMID 12838422, 12006583, 14747464, 16595656, 17187757, 17279066, 7479738. MetaNetX MNXR97043.
- cytidine [extracellular] + Na+ [extracellular] → cytidine [cytosol] + Na+ [cytosol]. MAR05038, encoded by SLC28A1. PMID 12856181, 10772724. MetaNetX MNXR97045. Closed in the default model.
- cytidine [cytosol] ⇌ cytidine [mitochondria]. MAR07723, encoded by SLC29A1. MetaNetX MNXR97043.
- cytidine [cytosol] → cytidine [nucleus]. MAR08447, no gene assigned. MetaNetX MNXR97047. Closed in the default model.
- cytidine [cytosol] → cytidine [lysosome]. MAR07722, encoded by SLC29A3. MetaNetX MNXR97043. Closed in the default model.
- cytidine [extracellular] + 2 Na+ [extracellular] → cytidine [cytosol] + 2 Na+ [cytosol]. MAR06361, encoded by SLC28A3. PMID 12856181. MetaNetX MNXR97046. Closed in the default model.
- cytidine [extracellular] + H+ [extracellular] → cytidine [cytosol] + H+ [cytosol]. Cytidine Transport in via Proton Symport, Reversible, encoded by SLC28A3. Rhea 29986, 29983; MetaNetX MNXR97044. Closed in the default model.
- deoxyuridine [cytosol] ⇌ deoxyuridine [extracellular]. MAR05008, encoded by SLC29A1 or SLC29A2. PMID 12838422, 12006583, 14747464, 16595656, 17187757, 17279066, 7479738. MetaNetX MNXR97819.
- deoxyuridine [extracellular] + Na+ [extracellular] → deoxyuridine [cytosol] + Na+ [cytosol]. MAR06352, encoded by SLC28A2 or SLC28A1 or SLC28A3. PMID 12856181, 10772724. MetaNetX MNXR106295. Closed in the default model.
- deoxyuridine [cytosol] → deoxyuridine [nucleus]. MAR08868, no gene assigned. MetaNetX MNXR97822. Closed in the default model.
- deoxyuridine [extracellular] + 2 Na+ [extracellular] → deoxyuridine [cytosol] + 2 Na+ [cytosol]. MAR06362, encoded by SLC28A3. PMID 12856181. Closed in the default model.
- spermine [cytosol] ⇌ spermine [extracellular]. MAR05013, encoded by SLC22A1. PMID 1526979.
- H+ [cytosol] + spermine [extracellular] → H+ [extracellular] + spermine [cytosol]. Spermine Transport via Proton Antiport, no gene assigned. PMID 21749716. MetaNetX MNXR104501. Closed in the default model.

Subsystem: Transport reactions